E_coli_KTE31_388739.3_gf_NN (MGXlab/DNNGIOR): superpathway of chorismate metabolism
Organism: an organism or community that the file does not name
3 reactions.
The model file names no subsystems; reactions are grouped by the subsystem or pathway that their identifiers have in BiGG, VMH, KEGG or MetaCyc, so a group may be only a fragment of its pathway.

1. 2-Octaprenyl-6-methoxy-benzoquinol methylase, EC 2.1.1.201
   2-Octaprenyl-6-methoxy-1,4-benzoquinol + S-Adenosyl-L-methionine <=> 2-Octaprenyl3-methyl-6-methoxy- 1,4-benzoquinol + S-Adenosyl-homocysteine + H+  (cytosol)

2. 3-Dimethylubiquinonol 3-methyltransferase, EC 2.1.1.64
   2-Octaprenyl-3-methyl-5-hydroxy-6-methoxy-1,4-benzoquinol + S-Adenosyl-L-methionine <=> S-Adenosyl-homocysteine + H+ + Ubiquinol-8  (cytosol)

3. GTP 7,8-8,9-dihydrolase, EC 3.5.4.16
   H2O + GTP => Formate + H+ + 7,8-Dihydroneopterin 3'-triphosphate  (cytosol)